purine deoxyribonucleosides salvage in an organism or community that the file does not name
Subsystem of GCA_000828055.2 (dienerlab/2026_strain_course), a genome-scale metabolic model of an organism or community that the file does not name. It holds 21 reactions and 6 genes.

1. ATP:2'-deoxy-5-hydroxymethylcytidine-5'-diphosphate phosphotransferase (rxn00107_c0), EC 2.7.4.6
   ATP + 2'-Deoxy-5-hydroxymethylcytidine-5'-diphosphate <=> ADP + 2'-Deoxy-5-hydroxymethylcytidine-5'-triphosphate  (cytosol)
   Genes: CP010523_2_1262 or CP010523_2_3926
   KEGG R00139; MetaNetX MNXR106405

2. ATP:5-hydroxymethyldeoxycytidylate phosphotransferase (rxn00108_c0), EC 2.7.4.12, 2.7.4.13, 2.7.4.9
   ADP + 2'-Deoxy-5-hydroxymethylcytidine-5'-diphosphate <=> H+ + ATP + 5-Hydroxymethyldeoxycytidylate  (cytosol)
   Genes: CP010523_2_109 or CP010523_2_3280
   KEGG R00140; MetaNetX MNXR106406

3. ATP:UDP phosphotransferase (rxn00117_c0), EC 2.7.4.6
   ATP + UDP <=> ADP + UTP  (cytosol)
   Genes: CP010523_2_1262 or CP010523_2_3926
   KEGG R00156; MetaNetX MNXR101935

4. ATP:adenosine 5'-phosphotransferase (rxn00134_c0), EC 2.7.1.74
   ATP + Adenosine => H+ + AMP + ADP  (cytosol)
   KEGG R00185; MetaNetX MNXR95456

5. ATP:GDP phosphotransferase (rxn00237_c0), EC 2.7.4.6
   ATP + GDP <=> ADP + GTP  (cytosol)
   Genes: CP010523_2_1262 or CP010523_2_3926
   KEGG R00330; MetaNetX MNXR96119

6. ATP:CDP phosphotransferase (rxn00409_c0), EC 2.7.4.6
   ATP + CDP <=> ADP + CTP  (cytosol)
   Genes: CP010523_2_1262 or CP010523_2_3926
   KEGG R00570; MetaNetX MNXR101936

7. ATP:IDP phosphotransferase (rxn00515_c0), EC 2.7.4.6
   ATP + IDP <=> ADP + ITP  (cytosol)
   Genes: CP010523_2_1262 or CP010523_2_3926
   KEGG R00722; MetaNetX MNXR101941

8. ATP:dAMP phosphotransferase (rxn01127_c0), EC 2.7.4.3
   H+ + ATP + dAMP <=> ADP + dADP  (cytosol)
   Genes: CP010523_2_3926
   KEGG R01547; MetaNetX MNXR96117

9. ATP:dADP phosphotransferase (rxn00839_c0), EC 2.7.4.6
   ATP + dADP <=> ADP + dATP  (cytosol)
   Genes: CP010523_2_1262 or CP010523_2_3926
   KEGG R01137; MetaNetX MNXR101940

10. ATP:deoxycitidine 5'-phosphotransferase (rxn01220_c0), EC 2.7.1.74
   ATP + Deoxycytidine => H+ + ADP + dCMP  (cytosol)
   KEGG R01666; MetaNetX MNXR95433

11. ATP:(d)GMP phosphotransferase (rxn01509_c0), EC 2.7.4.12, 2.7.4.13, 2.7.4.9
   H+ + ATP + dGMP <=> ADP + dGDP  (cytosol)
   Genes: CP010523_2_109 or CP010523_2_3280
   KEGG R02090; MetaNetX MNXR97320

12. ATP:dGDP phosphotransferase (rxn01353_c0), EC 2.7.4.6
   ATP + dGDP <=> ADP + dGTP  (cytosol)
   Genes: CP010523_2_1262 or CP010523_2_3926
   KEGG R01857; MetaNetX MNXR96118

13. ATP:dTMP phosphotransferase (rxn01513_c0), EC 2.7.4.12, 2.7.4.13, 2.7.4.9
   H+ + ATP + dTMP <=> ADP + dTDP  (cytosol)
   Genes: CP010523_2_109 or CP010523_2_3280
   KEGG R02094; MetaNetX MNXR97804

14. ATP:dTDP phosphotransferase (rxn01512_c0), EC 2.7.4.6
   ATP + dTDP <=> ADP + TTP  (cytosol)
   Genes: CP010523_2_1262 or CP010523_2_3926
   KEGG R02093; MetaNetX MNXR101937

15. ATP:dCDP phosphotransferase (rxn01673_c0), EC 2.7.4.6
   ATP + dCDP <=> ADP + dCTP  (cytosol)
   Genes: CP010523_2_1262 or CP010523_2_3926
   KEGG R02326; MetaNetX MNXR101939

16. ATP:dUDP phosphotransferase (rxn01678_c0), EC 2.7.4.6
   ATP + dUDP <=> ADP + dUTP  (cytosol)
   Genes: CP010523_2_1262 or CP010523_2_3926
   KEGG R02331; MetaNetX MNXR101938

17. ATP:dIDP phosphotransferase (rxn02517_c0), EC 2.7.4.6
   ATP + dIDP <=> ADP + dITP  (cytosol)
   Genes: CP010523_2_1262 or CP010523_2_3926
   KEGG R03530; MetaNetX MNXR101934

18. ATP:deoxynucleoside 5'-phosphotransferase (rxn04044_c0), EC 2.7.1.145, 2.7.1.21
   ATP + Deoxynucleoside <=> ADP + Deoxynucleoside 5'-phosphate  (cytosol)
   Genes: CP010523_2_1996
   KEGG R05806; MetaNetX MNXR109850

19. ATP:deoxynucleoside-phosphate phosphotransferase (rxn06630_c0), EC 2.7.4.25, 2.7.4.14, 2.7.4.13
   ATP + Deoxynucleoside phosphate <=> ADP + Deoxynucleoside diphosphate  (cytosol)
   Genes: CP010523_2_109 or CP010523_2_3280 or CP010523_2_3436

20. ATP:nucleoside-diphosphate phosphotransferase (rxn00238_c0), EC 2.7.4.6
   ATP + NDP <=> ADP + NTP  (cytosol)
   Genes: CP010523_2_1262 or CP010523_2_3926
   KEGG R00331; MetaNetX MNXR106478

21. NTP:deoxycitidine 5'-phosphotransferase (rxn01668_c0), EC 2.7.1.74
   NTP + Deoxycytidine => H+ + NDP + dCMP  (cytosol)
   KEGG R02321; MetaNetX MNXR107442

Genes: CP010523_2_1262, CP010523_2_3926, CP010523_2_109, CP010523_2_3280, CP010523_2_1996, CP010523_2_3436